A KEGG organism pathway
Organism: Acinetobacter sp. A1-4-2 (Prokaryotes > Bacteria > other Gammaproteobacteria > Acinetobacter)
Genes are placed on KEGG's reference pathway by orthology. The organism may not use every step.
Only part of this genome's gene assignments is listed here.

[Reaction sequence 1 (genes listed for only part of it)]
1) D-Fructose 6-phosphate => D-Glucosamine 6-phosphate. L-Glutamine + D-Fructose 6-phosphate <=> L-Glutamate + D-Glucosamine 6-phosphate (R00768, EC 2.6.1.16). Catalysed by glutamine---fructose-6-phosphate transaminase (isomerizing): glmS (ABJ384_14170).
2) D-Glucosamine 6-phosphate => alpha-D-Glucosamine 1-phosphate. Reaction R02060.
3) alpha-D-Glucosamine 1-phosphate => N-Acetyl-alpha-D-glucosamine 1-phosphate. Acetyl-CoA + alpha-D-Glucosamine 1-phosphate <=> CoA + N-Acetyl-alpha-D-glucosamine 1-phosphate (R05332, EC 2.3.1.157). Catalysed by bifunctional UDP-N-acetylglucosamine pyrophosphorylase / glucosamine-1-phosphate N-acetyltransferase: glmU (ABJ384_14165).
4) N-Acetyl-alpha-D-glucosamine 1-phosphate => UDP-N-acetyl-alpha-D-glucosamine. UTP + N-Acetyl-alpha-D-glucosamine 1-phosphate <=> Diphosphate + UDP-N-acetyl-alpha-D-glucosamine (R00416, EC 2.7.7.23). Catalysed by bifunctional UDP-N-acetylglucosamine pyrophosphorylase / glucosamine-1-phosphate N-acetyltransferase: glmU.
5) UDP-N-acetyl-alpha-D-glucosamine => UDP-N-acetyl-3-(1-carboxyvinyl)-D-glucosamine. Phosphoenolpyruvate + UDP-N-acetyl-alpha-D-glucosamine <=> UDP-N-acetyl-3-(1-carboxyvinyl)-D-glucosamine + Orthophosphate (R00660, EC 2.5.1.7). Catalysed by UDP-N-acetylglucosamine 1-carboxyvinyltransferase: murA (ABJ384_03045).
6) UDP-N-acetyl-3-(1-carboxyvinyl)-D-glucosamine => UDP-N-acetylmuramate. Reaction R03191 or R03192.

[Further reactions]
* dTDP-glucose => dTDP-4-oxo-6-deoxy-D-glucose. dTDP-glucose <=> dTDP-4-oxo-6-deoxy-D-glucose + H2O (R06513, EC 4.2.1.46). Catalysed by dTDP-glucose 4,6-dehydratase: rfbB (ABJ384_02760).
* 3-Deoxy-D-manno-octulosonate => CMP-3-deoxy-D-manno-octulosonate. CTP + 3-Deoxy-D-manno-octulosonate <=> Diphosphate + CMP-3-deoxy-D-manno-octulosonate (R03351, EC 2.7.7.38). Catalysed by 3-deoxy-manno-octulosonate cytidylyltransferase (CMP-KDO synthetase): kdsB (ABJ384_08420).
* D-Glucose 1-phosphate => UDP-glucose. UTP + D-Glucose 1-phosphate <=> Diphosphate + UDP-glucose (R00289, EC 2.7.7.9). Catalysed by UTP--glucose-1-phosphate uridylyltransferase: galU (ABJ384_14195).
* UDP-N-acetyl-alpha-D-glucosamine <=> UDP-N-acetyl-D-mannosamine (R00420, EC 5.1.3.14). Catalysed by UDP-N-acetylglucosamine 2-epimerase (non-hydrolysing): wecB (ABJ384_14230).
* alpha-D-Glucose 6-phosphate <=> D-Fructose 6-phosphate (R13199, EC 5.3.1.9). Catalysed by glucose-6-phosphate isomerase: pgi (ABJ384_14185).

This pathway is Biosynthesis of nucleotide sugars - Acinetobacter sp. A1-4-2.
KEGG pathway acaz01250
Class: Pathway map

[Modules complete in this genome]
* CMP-KDO biosynthesis, ribulose-5P => CMP-KDO (M00063)
* UDP-GlcNAc biosynthesis, prokaryotes, Fru-6P => UDP-GlcNAc (M00909)
* UDP-MurNAc biosynthesis, Fru-6P => UDP-MurNAc (M00995)
* UDP-ManNAcA biosynthesis, UDP-GlcNAc => UDP-ManNAcA (M01014)
